Lysine metabolism in Neisseria sicca 4320
Subsystem of AGORA2 Neisseria sicca 4320, a genome-scale metabolic model of Neisseria sicca 4320, version 2.01. It holds 5 reactions and 4 genes.
Reactions are grouped by the subsystem they have in other AGORA2 strains.

1. L-2-Amino-6-oxopimelate conversion to 2,3,4,5-Tetrahydrodipicolinate (spontaneous)
   L-2-Amino-6-oxopimelate => H2O + H+ + 2,3,4,5-Tetrahydrodipicolinate  (cytoplasm)

2. tetrahydrodipicolinate succinylase, EC 2.3.1.117
   H2O + Succinyl-CoA + 2,3,4,5-Tetrahydrodipicolinate => CoA + N-Succinyl-2-L-amino-6-oxoheptanedioate  (cytoplasm)
   Genes: NSCA4_RS0101620

3. succinyl-diaminopimelate desuccinylase, EC 3.5.1.18
   H2O + N-Succinyl-LL-2,6-diaminoheptanedioate => LL-2,6-Diaminoheptanedioate + Succinate  (cytoplasm)
   Genes: NSCA4_RS0107020

4. diaminopimelate epimerase, EC 5.1.1.7
   LL-2,6-Diaminoheptanedioate <=> meso-2,6-Diaminoheptanedioate  (cytoplasm)
   Genes: NSCA4_RS0109960

5. diaminopimelate decarboxylase, EC 4.1.1.20
   meso-2,6-Diaminoheptanedioate + H+ => CO2 + L-lysine  (cytoplasm)
   Genes: NSCA4_RS0101925